One subsystem of SRR9275018.asm1 (Gibbons-Lab/2021_microbiome_course_data), a genome-scale metabolic model of an organism or community that the file does not name: 6 reactions and 3 genes.
The model file names no subsystems; reactions are grouped by the subsystem or pathway that their identifiers have in BiGG, VMH, KEGG or MetaCyc, so a group may be only a fragment of its pathway.

1. Glycerate kinase
   ATP + (R)-Glycerate -> 3-Phospho-D-glycerate + ADP + H+  (cytosol)
   Genes: k141_52_90

2. Glycerophosphodiester phosphodiesterase (Glycerophosphocholine)
   Sn-Glycero-3-phosphocholine + H2O -> Choline + Glycerol 3-phosphate + H+  (extracellular space)
   Genes: k141_44_37

3. Glycerophosphodiester phosphodiesterase (Glycerophosphoethanolamine)
   Glycerophosphoglycerol + H2O -> Glycerol 3-phosphate + Glycerol + H+  (extracellular space)
   Genes: k141_44_37

4. Glycerophosphodiester phosphodiesterase (Glycerophosphoserine)
   Glycerophosphoserine + H2O -> Glycerol 3-phosphate + H+ + L-Serine  (extracellular space)
   Genes: k141_44_37

5. Glycerophosphodiester phosphodiesterase (Glycerophosphoglycerol)
   Glycerophosphoglycerol [extracellular space] + H2O [cytosol] -> Glycerol 3-phosphate [cytosol] + Glycerol [cytosol] + H+ [cytosol]
   Genes: k141_44_37

6. NAD diphosphatase, peroxisomal
   H2O + NAD+ <-> AMP + NMN + 2 H+  (cytosol)
   Genes: k141_10_77

Subsystem: Lipid Metabolism